Diaphorobacter-nitroreducens (paromita98/RECONSTRUCTION-OF-GENOME-SCALE-METABOLIC-MODEL): L-rhamnose degradation III
Organism: Diaphorobacter nitroreducens
5 reactions and 1 gene.

1. L-Rhamnofuranose:NAD+ 1-oxidoreductase, EC 1.1.1.173
   NAD + L-Rhamnofuranose <-> H+ + NADH + L-Rhamno-1,4-lactone  (cytosol)
   Genes: NZ_CP016278_1_582272_581517

2. L-rhamno-1,4-lactone lactonohydrolase, EC 3.1.1.65
   H2O + L-Rhamno-1,4-lactone <-> H+ + L-Rhamnonate  (cytosol)

3. L-Rhamnonate hydro-lyase, EC 4.2.1.90
   L-Rhamnonate -> H2O + 2-Dehydro-3-deoxy-L-rhamnonate  (cytosol)

4. L-fucose:NAD+ 1-oxidoreductase, EC 1.1.1.173
   NAD + L-Fucose <-> H+ + NADH + L-Fucono-1,5-lactone  (cytosol)
   Genes: NZ_CP016278_1_582272_581517

5. L-fuconolactone hydrolase, EC 3.1.1.65
   H2O + L-Fucono-1,5-lactone -> H+ + L-Fuconate  (cytosol)